PWY-5138, FAO-PWY in an organism or community that the file does not name
Subsystem of Generated from BioCyc Pathway/Genome Database (bernardnguyen/RetSynth), a genome-scale metabolic model of an organism or community that the file does not name. It holds 8 reactions and 3 genes.

1. OHBUTYRYL-COA-EPIM-RXN-CPD-14915//OH-HEXANOYL-COA.27., EC 5.1.2.3
   (R)-3-hydroxyhexanoyl-CoA <=> (S)-3-hydroxyhexanoyl-CoA  (CCO-CYTOSOL)
   Genes: (b3846) or (b2341) or (G-9338) or () or () or ()

2. OHBUTYRYL-COA-EPIM-RXN-CPD-14916//POLYMER-INST-L-3-HYDROXYACYL-COA-C4-H8.50., EC 5.1.2.3
   (R)-3-hydroxyoctanoyl-CoA <=> POLYMER-INST-L-3-HYDROXYACYL-COA-C4-H8  (CCO-CYTOSOL)
   Genes: (b3846) or (b2341) or (G-9338) or () or () or ()

3. OHBUTYRYL-COA-EPIM-RXN-CPD-12777//CPD0-2244.21., EC 5.1.2.3
   (3R)-hydroxydecanoyl-CoA <=> (S)-3-hydroxydecanoyl-CoA  (CCO-CYTOSOL)
   Genes: (b3846) or (b2341) or (G-9338) or () or () or ()

4. OHBUTYRYL-COA-EPIM-RXN-CPD-14918//CPD0-2107.21., EC 5.1.2.3
   (R)-3-hydroxydodecanoyl-CoA <=> (S)-3-hydroxydodecanoyl-CoA  (CCO-CYTOSOL)
   Genes: (b3846) or (b2341) or (G-9338) or () or () or ()

5. OHBUTYRYL-COA-EPIM-RXN-CPD-14923//CPD0-2171.21., EC 5.1.2.3
   (R)-3-hydroxytetradecanoyl-CoA <=> (S)-3-hydroxytetradecanoyl-CoA  (CCO-CYTOSOL)
   Genes: (b3846) or (b2341) or (G-9338) or () or () or ()

6. OHBUTYRYL-COA-EPIM-RXN-CPD-14920//CPD0-2232.21., EC 5.1.2.3
   (R)-3-hydroxyhexadecanoyl-CoA <=> (S)-3-hydroxyhexadecanoyl-CoA  (CCO-CYTOSOL)
   Genes: (b3846) or (b2341) or (G-9338) or () or () or ()

7. OHBUTYRYL-COA-EPIM-RXN-CPD-10261//CPD0-2253.21., EC 5.1.2.3
   (3R)-3-hydroxy-stearoyl-CoA <=> (S)-3-hydroxy-stearoyl-CoA  (CCO-CYTOSOL)
   Genes: (b3846) or (b2341) or (G-9338) or () or () or ()

8. OHBUTYRYL-COA-EPIM-RXN-CPD-14275//POLYMER-INST-L-3-HYDROXYACYL-COA-C16-H32.52., EC 5.1.2.3
   (3R)-3-hydroxy-arachidoyl-CoA <=> POLYMER-INST-L-3-HYDROXYACYL-COA-C16-H32  (CCO-CYTOSOL)
   Genes: (b3846) or (b2341) or (G-9338) or () or () or ()